A KEGG organism pathway
Organism: Zymomonas mobilis subsp. mobilis ATCC 29191 (Prokaryotes > Bacteria > Alphaproteobacteria > Zymomonas)
Genes are placed on KEGG's reference pathway by orthology. The organism may not use every step.

Reaction sequence 1
1) Pyruvate => (S)-2-Acetolactate. (S)-2-Acetolactate + CO2 <=> 2 Pyruvate (R00226, EC 2.2.1.6). Catalysed by acetolactate synthase I/II/III large subunit: ZZ6_0189, ZZ6_0593; acetolactate synthase I/III small subunit: ZZ6_0188.
2) (S)-2-Acetolactate <=> 3-Hydroxy-3-methyl-2-oxobutanoic acid (R05071, EC 1.1.1.86). Catalysed by ketol-acid reductoisomerase: ZZ6_0187.
3) 3-Hydroxy-3-methyl-2-oxobutanoic acid <=> (R)-2,3-Dihydroxy-3-methylbutanoate. (R)-2,3-Dihydroxy-3-methylbutanoate + NADP+ <=> 3-Hydroxy-3-methyl-2-oxobutanoic acid + NADPH + H+ (R04440, EC 1.1.1.86). Catalysed by ketol-acid reductoisomerase: ZZ6_0187.
- Alternative to steps 2-3: (S)-2-Acetolactate => (R)-2,3-Dihydroxy-3-methylbutanoate. (R)-2,3-Dihydroxy-3-methylbutanoate + NADP+ <=> (S)-2-Acetolactate + NADPH + H+ (R04439, EC 1.1.1.86). Catalysed by ketol-acid reductoisomerase: ZZ6_0187.
4) (R)-2,3-Dihydroxy-3-methylbutanoate => 3-Methyl-2-oxobutanoic acid. (R)-2,3-Dihydroxy-3-methylbutanoate <=> 3-Methyl-2-oxobutanoic acid + H2O (R04441, EC 4.2.1.9). Catalysed by dihydroxy-acid dehydratase: ZZ6_1336.
5) 3-Methyl-2-oxobutanoic acid => L-Valine. L-Valine + 2-Oxoglutarate <=> 3-Methyl-2-oxobutanoic acid + L-Glutamate (R01214, EC 2.6.1.42). Catalysed by branched-chain amino acid aminotransferase: ZZ6_0388, ZZ6_1088.
6) New starting compound: 2-Oxobutanoate => (S)-2-Aceto-2-hydroxybutanoate. Pyruvate + 2-Oxobutanoate <=> (S)-2-Aceto-2-hydroxybutanoate + CO2 (R08648, EC 2.2.1.6). Catalysed by acetolactate synthase I/II/III large subunit: ZZ6_0189, ZZ6_0593; acetolactate synthase I/III small subunit: ZZ6_0188.
7) (S)-2-Aceto-2-hydroxybutanoate <=> (R)-3-Hydroxy-3-methyl-2-oxopentanoate (R05069, EC 1.1.1.86). Catalysed by ketol-acid reductoisomerase: ZZ6_0187.
8) (R)-3-Hydroxy-3-methyl-2-oxopentanoate <=> (R)-2,3-Dihydroxy-3-methylpentanoate. (R)-2,3-Dihydroxy-3-methylpentanoate + NADP+ <=> (R)-3-Hydroxy-3-methyl-2-oxopentanoate + NADPH + H+ (R05068, EC 1.1.1.86). Catalysed by ketol-acid reductoisomerase: ZZ6_0187.
9) (R)-2,3-Dihydroxy-3-methylpentanoate => (S)-3-Methyl-2-oxopentanoic acid. (R)-2,3-Dihydroxy-3-methylpentanoate <=> (S)-3-Methyl-2-oxopentanoic acid + H2O (R05070, EC 4.2.1.9). Catalysed by dihydroxy-acid dehydratase: ZZ6_1336.
10) (S)-3-Methyl-2-oxopentanoic acid => L-Isoleucine. L-Isoleucine + 2-Oxoglutarate <=> (S)-3-Methyl-2-oxopentanoic acid + L-Glutamate (R02199, EC 2.6.1.42). Catalysed by branched-chain amino acid aminotransferase: ZZ6_0388, ZZ6_1088.

Reaction sequence 2
1) 3-Methyl-2-oxobutanoic acid + Acetyl-CoA => alpha-Isopropylmalate. alpha-Isopropylmalate + CoA <=> Acetyl-CoA + 3-Methyl-2-oxobutanoic acid + H2O (R01213, EC 2.3.3.13). Catalysed by 2-isopropylmalate synthase: ZZ6_0397.
2) alpha-Isopropylmalate <=> (2R,3S)-3-Isopropylmalate. alpha-Isopropylmalate <=> 2-Isopropylmaleate + H2O (R03968, EC 4.2.1.33). Catalysed by 3-isopropylmalate/(R)-2-methylmalate dehydratase large subunit: ZZ6_1101; 3-isopropylmalate/(R)-2-methylmalate dehydratase small subunit: ZZ6_1100. Then: (2R,3S)-3-Isopropylmalate <=> 2-Isopropylmaleate + H2O (R04001, EC 4.2.1.33). Catalysed by 3-isopropylmalate/(R)-2-methylmalate dehydratase large subunit: ZZ6_1101; 3-isopropylmalate/(R)-2-methylmalate dehydratase small subunit: ZZ6_1100.
3) (2R,3S)-3-Isopropylmalate => 4-Methyl-2-oxopentanoate. (2R,3S)-3-Isopropylmalate + NAD+ <=> (2S)-2-Isopropyl-3-oxosuccinate + NADH + H+ (R04426, EC 1.1.1.85). Catalysed by 3-isopropylmalate dehydrogenase: ZZ6_0602. Then: 4-Methyl-2-oxopentanoate + CO2 <=> (2S)-2-Isopropyl-3-oxosuccinate (R01652). Non-enzymatic.

Reaction sequence 3 (genes listed for only part of it)
1) Pyruvate => (R)-2-Methylmalate. Reaction R07399. No gene is listed for this step.
2) (R)-2-Methylmalate => 2-Methylmaleate. (R)-2-Methylmalate <=> 2-Methylmaleate + H2O (R03896, EC 4.2.1.35). Catalysed by 3-isopropylmalate/(R)-2-methylmalate dehydratase large subunit: ZZ6_1101; 3-isopropylmalate/(R)-2-methylmalate dehydratase small subunit: ZZ6_1100.
3) 2-Methylmaleate => D-erythro-3-Methylmalate. 2-Methylmaleate + H2O <=> D-erythro-3-Methylmalate (R03898, EC 4.2.1.35). Catalysed by 3-isopropylmalate/(R)-2-methylmalate dehydratase large subunit: ZZ6_1101; 3-isopropylmalate/(R)-2-methylmalate dehydratase small subunit: ZZ6_1100.
4) D-erythro-3-Methylmalate => 2-Oxobutanoate. 2-Oxobutanoate + CO2 + NADH + H+ <=> D-erythro-3-Methylmalate + NAD+ (R00994, EC 1.1.1.85). Catalysed by 3-isopropylmalate dehydrogenase: ZZ6_0602.

Further reactions
- L-Threonine => 2-Oxobutanoate. L-Threonine <=> 2-Oxobutanoate + Ammonia (R00996, EC 4.3.1.19). Catalysed by threonine dehydratase: ZZ6_0070.
- L-Leucine <=> 4-Methyl-2-oxopentanoate. L-Leucine + 2-Oxoglutarate <=> 4-Methyl-2-oxopentanoate + L-Glutamate (R01090, EC 2.6.1.42). Catalysed by branched-chain amino acid aminotransferase: ZZ6_0388, ZZ6_1088.

Name of this pathway: Valine, leucine and isoleucine biosynthesis - Zymomonas mobilis subsp. mobilis ATCC 29191
KEGG pathway zmb00290
Class: Metabolism > Amino acid metabolism

Modules complete in this genome
- Valine/isoleucine biosynthesis, pyruvate => valine / 2-oxobutanoate => isoleucine (M00019)
- Isoleucine biosynthesis, threonine => 2-oxobutanoate => isoleucine (M00570)
- Leucine biosynthesis, 2-oxoisovalerate => 2-oxoisocaproate (M00432)
